Cardiolipin Biosynthesis CL(16:0/18:0/18:0/20:4(5Z,8Z,11Z,14Z)) (SMP0027119, PW027996)

Organism: Homo sapiens
Category: Metabolic

Reactions and transport:
1. NADH + Dihydroxyacetone phosphate + Hydrogen Ion => NAD + Glycerol 3-phosphate; enzyme: Glycerol-3-phosphate dehydrogenase [NAD(+)], cytoplasmic (GPD1)
2. Palmityl-CoA + Glycerol 3-phosphate => Coenzyme A + LPA(16:0/0:0); enzyme: Glycerol-3-phosphate acyltransferase 1, mitochondrial (GPAM)
3. Stearoyl-CoA + LPA(16:0/0:0) => Coenzyme A + PA(16:0/18:0); enzyme: 1-acyl-sn-glycerol-3-phosphate acyltransferase epsilon (AGPAT5)
4. Cytidine triphosphate + PA(16:0/18:0) => CDP-DG(16:0/18:0) + Pyrophosphate; enzyme: Phosphatidate cytidylyltransferase 2 (CDS2); EC 2.7.7.41
5. CDP-DG(16:0/18:0) + Glycerol 3-phosphate => Cytidine monophosphate + PGP(16:0/18:0); enzyme: CDP-diacylglycerol--glycerol-3-phosphate 3-phosphatidyltransferase, mitochondrial (PGS1); EC 2.7.8.5
6. Water + PGP(16:0/18:0) => PG(16:0/18:0) + Phosphate; enzyme: Phosphatidylglycerophosphatase and protein-tyrosine phosphatase 1 (PTPMT1)
7. CDP-DG(18:0/20:4(5Z,8Z,11Z,14Z)) + PG(16:0/18:0) => Cytidine monophosphate + CL(16:0/18:0/18:0/20:4(5Z,8Z,11Z,14Z)); enzyme: Cardiolipin synthase (CRLS1)

Linked pathways:
Glycolysis via Dihydroxyacetone phosphate

Proteins:
Phosphatidate cytidylyltransferase 2 (CDS2, O95674); Cardiolipin synthase (CRLS1, Q9UJA2); CDP-diacylglycerol--glycerol-3-phosphate 3-phosphatidyltransferase, mitochondrial (PGS1, Q32NB8); Glycerol-3-phosphate acyltransferase 1, mitochondrial (GPAM, Q9HCL2); Glycerol-3-phosphate dehydrogenase [NAD(+)], cytoplasmic (GPD1, P21695); Phosphatidylglycerophosphatase and protein-tyrosine phosphatase 1 (PTPMT1, Q8WUK0); 1-acyl-sn-glycerol-3-phosphate acyltransferase epsilon (AGPAT5, Q9NUQ2)

Metabolites:
CDP-DG(16:0/18:0); CDP-DG(18:0/20:4(5Z,8Z,11Z,14Z)); CL(16:0/18:0/18:0/20:4(5Z,8Z,11Z,14Z)); Coenzyme A; Cytidine monophosphate; Cytidine triphosphate; Dihydroxyacetone phosphate; Glycerol 3-phosphate; Hydrogen Ion; LPA(16:0/0:0); NAD; NADH; PA(16:0/18:0); PG(16:0/18:0); PGP(16:0/18:0); Palmityl-CoA; Phosphate; Pyrophosphate; Stearoyl-CoA; Water

Summary:
Cardiolipin (CL) is an important component of the inner mitochondrial membrane where it constitutes about 20% of the total lipid composition. It is essential for the optimal function of numerous enzymes that are involved in mitochondrial energy metabolism. (Wikipedia) Cardiolipin biosynthesis occurs mainly in the mitochondria, but there also exists an alternative synthesis route for CDP-diacylglycerol that takes place in the endoplasmic reticulum. This second route may supplement this pathway. All membrane-localized enzymes are coloured dark green in the image. First, dihydroxyacetone phosphate (or glycerone phosphate) from glycolysis is used by the cytosolic enzyme glycerol-3-phosphate dehydrogenase [NAD(+)] to synthesize sn-glycerol 3-phosphate. Second, the mitochondrial outer membrane enzyme glycerol-3-phosphate acyltransferase esterifies an acyl-group to the sn-1 position of sn-glycerol 3-phosphate to form 1-acyl-sn-glycerol 3-phosphate (lysophosphatidic acid or LPA). Third, the enzyme 1-acyl-sn-glycerol-3-phosphate acyltransferase converts LPA into phosphatidic acid (PA or 1,2-diacyl-sn-glycerol 3-phosphate) by esterifying an acyl-group to the sn-2 position of the glycerol backbone. PA is then transferred to the inner mitochondrial membrane to continue cardiolipin synthesis. Fourth, magnesium-dependent phosphatidate cytidylyltransferase catalyzes the conversion of PA into CDP-diacylglycerol. Fifth, CDP-diacylglycerol--glycerol-3-phosphate 3-phosphatidyltransferase synthesizes phosphatidylglycerophosphate (PGP). Sixth, phosphatidylglycerophosphatase and protein-tyrosine phosphatase dephosphorylates PGP to form phosphatidylglycerol (PG). Last, cardiolipin synthase catalyzes the synthesis of cardiolipin by transferring a phosphatidyl group from a second CDP-diacylglycerol to PG. It requires a divalent metal cation cofactor.

References:
PMID 16678169, PMID 21173190, PMID 22409430, PMID 18238778, PMID 16460752, PMID 24549054, PMID 7772607, PMID 14702039, PMID 17974005